1502.338 (emmamglass/PATHGENN): Fatty acid biosynthesis
Organism: Clostridium perfringens
36 reactions and 19 genes.
The model file names no subsystems; reactions are grouped by the subsystem or pathway that their identifiers have in BiGG, VMH, KEGG or MetaCyc, so a group may be only a fragment of its pathway.
Identifiers like cpe:CPE2617 are KEGG genes, often of other species, which seem to stand in for this genome's matching genes.

reaction | equation | compartment | EC | gene rule | PMID
Fatty-Acyl-Acp Hydrolase (N-C8:0) | Octanoyl-ACP + H2O <-> octanoate + ACP + H+ | cytosol | 3.1.2.-, 3.1.2.14 | cpe:CPE2617 or cpe:CPE2616 | -
Fatty-Acyl-Acp Hydrolase (N-C10:0) | Decanoyl-ACP + H2O <-> Decanoate + H+ + ACP | cytosol | 3.1.2.-, 3.1.2.14 | cpe:CPE2617 or cpe:CPE2616 | -
3.1.2.21-RXN | Dodecanoyl-ACP + H2O <-> ddca + H+ + ACP | cytosol | 3.1.2.14, 3.1.2.21 | cpe:CPE2617 or cpe:CPE2616 | -
FabD | H+ + Malonyl-CoA + ACP <-> Malonyl-acyl-carrierprotein- + CoA | cytosol | 2.3.1.39, 2.3.1.85, 2.3.1.86 | cpf:CPF_1325 | -
3-oxo-hexanoyl-[acyl-carrier protein] synthase | Butyryl-ACP + Malonyl-acyl-carrierprotein- <-> CO2 + 3-Oxohexanoyl-[acp] + ACP | cytosol | 2.3.1.179, 2.3.1.180, 2.3.1.41 | cpf:CPF_1327 | -
3-Hydroxyhexanoyl-[Acyl-Carrier Protein] Reductase | D-3-Hydroxyhexanoyl-[acp] + NADP <-> 3-Oxohexanoyl-[acp] + NADPH | cytosol | 1.1.1.100, 2.3.1.85, 2.3.1.86 | aae:aq_1716 or dwd:DSCW_59060 or cthi:THC_0500 or lgy:T479_21065 or cpf:CPF_1326 or cpf:CPF_2182 or aarg:Aargi30884_10010 or psor:RSJ16_11610 | -
3-oxoacyl-[acyl-carrier-protein] synthase | Myristoyl-ACP + Malonyl-acyl-carrierprotein- <-> CO2 + 3-oxohexadecanoyl-acp + ACP | cytosol | 2.3.1.179, 2.3.1.180, 2.3.1.41 | cpf:CPF_1327 | -
(3R)-3-Hydroxypalmitoyl-[acyl-carrier-protein]:NADP+ oxidoreductase | R-3-hydroxypalmitoyl-acyl-carrierprotein- + NADP + 2 H+ <-> 3-oxohexadecanoyl-acp + NADPH | cytosol | 1.1.1.100, 2.3.1.85, 2.3.1.86 | aae:aq_1716 or dwd:DSCW_59060 or cthi:THC_0500 or lgy:T479_21065 or cpf:CPF_1326 or cpf:CPF_2182 or aarg:Aargi30884_10010 or psor:RSJ16_11610 | -
3-oxo-decanoyl-[acyl-carrier protein] synthase | Octanoyl-ACP + Malonyl-acyl-carrierprotein- <-> CO2 + 3-oxodecanoyl-acp + ACP | cytosol | 2.3.1.179, 2.3.1.180, 2.3.1.41 | cpf:CPF_1327 | -
(3R)-3-Hydroxydecanoyl-[acyl-carrier-protein]:NADP+ oxidoreductase | (R)-3-Hydroxydecanoyl-[acyl-carrier protein] + NADP <-> 3-oxodecanoyl-acp + NADPH + H+ | cytosol | 1.1.1.100, 2.3.1.85, 2.3.1.86 | aae:aq_1716 or dwd:DSCW_59060 or cthi:THC_0500 or lgy:T479_21065 or cpf:CPF_1326 or cpf:CPF_2182 or aarg:Aargi30884_10010 or psor:RSJ16_11610 | -
Beta-Ketoacyl-Acp Synthetase | Dodecanoyl-ACP + Malonyl-acyl-carrierprotein- <-> CO2 + 3-oxotetradecanoyl-acp + ACP | cytosol | 2.3.1.179, 2.3.1.180, 2.3.1.41 | cpf:CPF_1327 | -
3-Oxo-Meristoyl-[Acyl-Carrier Protein] Reductase | HMA + NADP <-> 3-oxotetradecanoyl-acp + NADPH | cytosol | 1.1.1.100, 2.3.1.85, 2.3.1.86 | aae:aq_1716 or dwd:DSCW_59060 or cthi:THC_0500 or lgy:T479_21065 or cpf:CPF_1326 or cpf:CPF_2182 or aarg:Aargi30884_10010 or psor:RSJ16_11610 | -
3-oxo-octanoyl-[acyl-carrier protein] synthase | H+ + Hexanoyl-ACP + Malonyl-acyl-carrierprotein- <-> CO2 + 3-oxooctanoyl-acp + ACP | cytosol | 2.3.1.179, 2.3.1.180, 2.3.1.41 | cpf:CPF_1327 | -
(3R)-3-Hydroxyoctanoyl-[acyl-carrier-protein]:NADP+ oxidoreductase | (R)-3-Hydroxyoctanoyl-[acyl-carrier protein] + NADP <-> 3-oxooctanoyl-acp + NADPH + H+ | cytosol | 1.1.1.100, 2.3.1.85, 2.3.1.86 | aae:aq_1716 or dwd:DSCW_59060 or cthi:THC_0500 or lgy:T479_21065 or cpf:CPF_1326 or cpf:CPF_2182 or aarg:Aargi30884_10010 or psor:RSJ16_11610 | -
Acetoacetyl-[Acyl-Carrier Protein] Synthase | Acetyl-ACP + Malonyl-acyl-carrierprotein- <-> CO2 + Acetoacetyl-ACP + ACP | cytosol | 2.3.1.179, 2.3.1.180, 2.3.1.41 | cpf:CPF_1327 | -
(3R)-3-Hydroxybutanoyl-[acyl-carrier protein]:NADP+ oxidoreductase | (R)-3-Hydroxybutanoyl-[acyl-carrier protein] + NADP <-> Acetoacetyl-ACP + NADPH | cytosol | 1.1.1.100, 2.3.1.85, 2.3.1.86 | aae:aq_1716 or dwd:DSCW_59060 or cthi:THC_0500 or lgy:T479_21065 or cpf:CPF_1326 or cpf:CPF_2182 or aarg:Aargi30884_10010 or psor:RSJ16_11610 | -
3-oxo-dodecanoyl-[acyl-carrier protein] synthase | Decanoyl-ACP + Malonyl-acyl-carrierprotein- <-> CO2 + 3-oxododecanoyl-acp + ACP | cytosol | 2.3.1.179, 2.3.1.180, 2.3.1.41 | cpf:CPF_1327 | -
3-Oxo-Dodecanoyl-[Acyl-Carrier Protein] Reductase | D-3-Hydroxydodecanoyl-[acp] + NADP <-> 3-oxododecanoyl-acp + NADPH | cytosol | 1.1.1.100, 2.3.1.85, 2.3.1.86 | aae:aq_1716 or dwd:DSCW_59060 or cthi:THC_0500 or lgy:T479_21065 or cpf:CPF_1326 or cpf:CPF_2182 or aarg:Aargi30884_10010 or psor:RSJ16_11610 | -
3-Oxoacyl-[Acyl-Carrier-Protein] Synthase Homolog | H+ + hexadecanoyl-acp + Malonyl-acyl-carrierprotein- <-> 3-Oxostearoyl-[acp] + CO2 + ACP | cytosol | 2.3.1.-, 2.3.1.179, 2.3.1.41 | cpf:CPF_1327 | -
acetyl-CoA:[acyl-carrier-protein] S-acetyltransferase | Acetyl-CoA + ACP -> CoA + Acetyl-ACP | cytosol | 2.3.1.179, 2.3.1.180, 2.3.1.38 | - | -
ACCOACr | Acetyl-CoA + H2CO3 + ATP -> Malonyl-CoA + ADP + Phosphate + H+ | cytosol | 6.4.1.2 | cpf:CPF_1328 or cpf:CPF_1331 or cpe:CPE1074 or cpf:CPF_1332 | -
2enoyl-acp reductase (c4:0) | Butyryl-ACP + NAD <-> But-2-enoyl-[acyl-carrier protein] + NADH + 2 H+ | cytosol | 1.3.1.9, 2.3.1.86 | cls:CXIVA_03570 or cpf:CPF_2331 | -
Crotonoyl-[Acyl-Carrier-Protein] Hydratase | (R)-3-Hydroxybutanoyl-[acyl-carrier protein] <-> H2O + But-2-enoyl-[acyl-carrier protein] | cytosol | 4.2.1.58 | cpf:CPF_1329 | -
C-acyltransferase(decarboxylating, oxoacyl- and enoyl-reducing) | NAD + Myristoyl-ACP <-> (2E)-Tetradecenoyl-[acp] + NADH + 2 H+ | cytosol | 1.3.1.9, 2.3.1.86 | cls:CXIVA_03570 or cpf:CPF_2331 | -
Fatty-Acid Synthase | HMA <-> H2O + (2E)-Tetradecenoyl-[acp] | cytosol | 2.3.1.85, 2.3.1.86, 4.2.1.59 | cpf:CPF_1329 | -
Trans Dodec-2-Enoyl-[Acp] Reductase | NAD + Dodecanoyl-ACP <-> (2E)-Dodecenoyl-[acp] + NADH + 2 H+ | cytosol | 1.3.1.9, 2.3.1.86 | cls:CXIVA_03570 or cpf:CPF_2331 | -
Fatty-Acid Synthase | D-3-Hydroxydodecanoyl-[acp] <-> H2O + (2E)-Dodecenoyl-[acp] | cytosol | 2.3.1.85, 2.3.1.86, 4.2.1.58 | cpf:CPF_1329 | -
2enoyl-acp reductase (c16:0) | hexadecanoyl-acp + NAD <-> (2E)-Hexadecenoyl-[acp] + NADH + H+ | cytosol | 1.3.1.9, 2.3.1.86 | cls:CXIVA_03570 or cpf:CPF_2331 | -
Fatty-Acid Synthase | 2 H+ + R-3-hydroxypalmitoyl-acyl-carrierprotein- <-> H2O + (2E)-Hexadecenoyl-[acp] | cytosol | 2.3.1.85, 2.3.1.86, 4.2.1.61 | cpf:CPF_1329 | -
Trans Oct-2-Enoyl-[Acp] Reductase | NAD + Octanoyl-ACP <-> (2E)-Octenoyl-[acp] + NADH + H+ | cytosol | 1.3.1.9, 2.3.1.86 | cls:CXIVA_03570 or cpf:CPF_2331 | -
Fatty-Acid Synthase | (R)-3-Hydroxyoctanoyl-[acyl-carrier protein] <-> H2O + (2E)-Octenoyl-[acp] | cytosol | 2.3.1.85, 2.3.1.86, 4.2.1.58 | cpf:CPF_1329 | -
2enoyl-acp reductase (c10:0) | NAD + Decanoyl-ACP <-> (2E)-Decenoyl-[acp] + NADH + 2 H+ | cytosol | 1.3.1.9, 2.3.1.86 | cls:CXIVA_03570 or cpf:CPF_2331 | -
Fatty-Acid Synthase | (R)-3-Hydroxydecanoyl-[acyl-carrier protein] <-> H2O + H+ + (2E)-Decenoyl-[acp] | cytosol | 2.3.1.85, 2.3.1.86, 4.2.1.58 | cpf:CPF_1329 | -
Trans Hex-2-Enoyl-[Acp]-Reductase | Hexanoyl-ACP + NAD <-> (2E)-Hexenoyl-[acp] + NADH + H+ | cytosol | 1.3.1.9, 2.3.1.86 | cls:CXIVA_03570 or cpf:CPF_2331 | -
Fatty-Acid Synthase | D-3-Hydroxyhexanoyl-[acp] <-> H2O + (2E)-Hexenoyl-[acp] | cytosol | 2.3.1.85, 2.3.1.86, 4.2.1.58 | cpf:CPF_1329 | -
[Acyl-Carrier-Protein] Acetyltransferase | CoA + H+ + hexadecanoyl-acp -> Palmitoyl-CoA + ACP | cytosol | - | - | -

Genes: cpe:CPE2617, cpe:CPE2616, cpf:CPF_1328, cpf:CPF_1331, cpe:CPE1074, cpf:CPF_1332, aae:aq_1716, dwd:DSCW_59060, cthi:THC_0500, lgy:T479_21065, cpf:CPF_1326, cpf:CPF_2182, aarg:Aargi30884_10010, psor:RSJ16_11610, cls:CXIVA_03570, cpf:CPF_2331, cpf:CPF_1329, cpf:CPF_1325, cpf:CPF_1327